miBC2022_Adlercreutzia_aquisgranensis_DSM108611-draft (thh32/MiMiC2): gamma-linolenate biosynthesis II (animals)
Organism: an organism or community that the file does not name
33 reactions and 1 gene.

- ATP + CoA + Butyrate → H+ + AMP + PPi + Butyryl-CoA in the cytosol. Butanoate:CoA ligase (AMP-forming) (EC 6.2.1.3), encoded by NODE_2_length_231501_cov_405.541759_181811_183469.
- ATP + CoA + Palmitate → H+ + AMP + PPi + Palmitoyl-CoA in the cytosol. Palmitate:CoA ligase (AMP-forming) (EC 6.2.1.3), encoded by NODE_2_length_231501_cov_405.541759_181811_183469.
- ATP + CoA + fa1 → AMP + PPi + fa1coa in the cytosol. FACOAL140(ISO) (EC 6.2.1.3), encoded by NODE_2_length_231501_cov_405.541759_181811_183469.
- ATP + CoA + fa4 → AMP + PPi + fa4coa in the cytosol. FACOAL150(anteiso) (EC 6.2.1.3), encoded by NODE_2_length_231501_cov_405.541759_181811_183469.
- ATP + CoA + fa3 → AMP + PPi + fa3coa in the cytosol. FACOAL150(ISO) (EC 6.2.1.3), encoded by NODE_2_length_231501_cov_405.541759_181811_183469.
- ATP + CoA + fa6 → AMP + PPi + fa6coa in the cytosol. FACOAL160(ISO) (EC 6.2.1.3), encoded by NODE_2_length_231501_cov_405.541759_181811_183469.
- ATP + CoA + fa12 → AMP + PPi + fa12coa in the cytosol. FACOAL170(anteiso) (EC 6.2.1.3), encoded by NODE_2_length_231501_cov_405.541759_181811_183469.
- ATP + CoA + fa11 → AMP + PPi + fa11coa in the cytosol. FACOAL170(ISO) (EC 6.2.1.3), encoded by NODE_2_length_231501_cov_405.541759_181811_183469.
- ATP + CoA + Myristic acid → H+ + AMP + PPi + Myristoyl-CoA in the cytosol. acyl-coenzyme A ligase (EC 6.2.1.3), encoded by NODE_2_length_231501_cov_405.541759_181811_183469.
- ATP [cytosol] + CoA [cytosol] + H+ [extracellular space] + Decanoate [extracellular space] → 2 H+ [cytosol] + AMP [cytosol] + PPi [cytosol] + Decanoyl-CoA [cytosol]. fatty-acid-CoA ligase (decanoate transport via vectoral Co-A coupling) (EC 6.2.1.3), encoded by NODE_2_length_231501_cov_405.541759_181811_183469.
- ATP [cytosol] + CoA [cytosol] + H+ [extracellular space] + ddca [extracellular space] → 2 H+ [cytosol] + AMP [cytosol] + PPi [cytosol] + Lauroyl-CoA [cytosol]. fatty-acid-CoA ligase (dodecanoate transport via vectoral Co-A coupling) (EC 6.2.1.3), encoded by NODE_2_length_231501_cov_405.541759_181811_183469.
- ATP [cytosol] + CoA [cytosol] + H+ [extracellular space] + Myristic acid [extracellular space] → 2 H+ [cytosol] + AMP [cytosol] + PPi [cytosol] + Myristoyl-CoA [cytosol]. fatty-acid-CoA ligase (tetradecanoate transport via vectoral Co-A coupling) (EC 6.2.1.3), encoded by NODE_2_length_231501_cov_405.541759_181811_183469.
- ATP [cytosol] + CoA [cytosol] + H+ [extracellular space] + tetradecenoate [extracellular space] → H+ [cytosol] + AMP [cytosol] + PPi [cytosol] + Tetradecenoyl-CoA [cytosol]. fatty-acid-CoA ligase (tetradecenoate transport via vectoral Co-A coupling) (EC 6.2.1.3), encoded by NODE_2_length_231501_cov_405.541759_181811_183469.
- ATP [cytosol] + CoA [cytosol] + H+ [extracellular space] + Palmitate [extracellular space] → 2 H+ [cytosol] + AMP [cytosol] + PPi [cytosol] + Palmitoyl-CoA [cytosol]. fatty-acid-CoA ligase (hexadecanoate transport via vectoral Co-A coupling) (EC 6.2.1.3), encoded by NODE_2_length_231501_cov_405.541759_181811_183469.
- ATP [cytosol] + CoA [cytosol] + H+ [extracellular space] + hexadecenoate [extracellular space] → H+ [cytosol] + AMP [cytosol] + PPi [cytosol] + Hexadecenoyl-CoA [cytosol]. fatty-acid-CoA ligase (hexadecenoate transport via vectoral Co-A coupling) (EC 6.2.1.3), encoded by NODE_2_length_231501_cov_405.541759_181811_183469.
- ATP [cytosol] + CoA [cytosol] + H+ [extracellular space] + ocdca [extracellular space] → 2 H+ [cytosol] + AMP [cytosol] + PPi [cytosol] + strcoa [cytosol]. fatty-acid-CoA ligase (octadecanoate transport via vectoral Co-A coupling) (EC 6.2.1.3), encoded by NODE_2_length_231501_cov_405.541759_181811_183469.
- ATP [cytosol] + CoA [cytosol] + H+ [extracellular space] + octadecenoate [extracellular space] → H+ [cytosol] + AMP [cytosol] + PPi [cytosol] + Octadecenoyl-CoA [cytosol]. fatty-acid-CoA ligase (octadecenoate transport via vectoral Co-A coupling) (EC 6.2.1.3), encoded by NODE_2_length_231501_cov_405.541759_181811_183469.
- ATP [cytosol] + CoA [cytosol] + H+ [extracellular space] + Hexanoate [extracellular space] → 2 H+ [cytosol] + AMP [cytosol] + PPi [cytosol] + Hexanoyl-CoA [cytosol]. fatty-acid-CoA ligase (hexanoate transport via vectoral Co-A coupling) (EC 6.2.1.3), encoded by NODE_2_length_231501_cov_405.541759_181811_183469.
- ATP [cytosol] + CoA [cytosol] + H+ [extracellular space] + octanoate [extracellular space] → 2 H+ [cytosol] + AMP [cytosol] + PPi [cytosol] + Octanoyl-CoA [cytosol]. fatty-acid-CoA ligase (octanoate transport via vectoral Co-A coupling) (EC 6.2.1.3), encoded by NODE_2_length_231501_cov_405.541759_181811_183469.
- ATP + CoA + octanoate → H+ + AMP + PPi + Octanoyl-CoA in the cytosol. octanoyl-CoA ligase (EC 6.2.1.3), encoded by NODE_2_length_231501_cov_405.541759_181811_183469.
- ATP + CoA + octadecynoate → AMP + PPi + Octadecynoyl-CoA in the cytosol. fatty-acid--CoA ligase (octadecynoate) (EC 6.2.1.3), encoded by NODE_2_length_231501_cov_405.541759_181811_183469.
- ATP + CoA + ocdca → H+ + AMP + PPi + strcoa in the cytosol. acyl-coenzyme A ligase (EC 6.2.1.3), encoded by NODE_2_length_231501_cov_405.541759_181811_183469.
- ATP + CoA + ddca → H+ + AMP + PPi + Lauroyl-CoA in the cytosol. acyl-coenzyme A ligase (EC 6.2.1.3), encoded by NODE_2_length_231501_cov_405.541759_181811_183469.
- ATP + CoA + Decanoate → H+ + AMP + PPi + Decanoyl-CoA in the cytosol. fatty-acid--CoA ligase (decanoate), peroxisomal (EC 6.2.1.3), encoded by NODE_2_length_231501_cov_405.541759_181811_183469.
- ATP + CoA + Fatty acid (Iso-C16:1) ⇌ H+ + AMP + PPi + Iso-C16:1 CoA in the cytosol. fatty-acid--CoA ligase (Iso-C16:1) (EC 6.2.1.3), encoded by NODE_2_length_231501_cov_405.541759_181811_183469.
- ATP + CoA + Fatty acid (Anteiso-C17:1) ⇌ H+ + AMP + PPi + Anteiso-C17:1 CoA in the cytosol. fatty-acid--CoA ligase (anteiso-C17:1) (EC 6.2.1.3), encoded by NODE_2_length_231501_cov_405.541759_181811_183469.
- ATP + CoA + Fatty acid (Iso-C17:1) ⇌ H+ + AMP + PPi + Iso-C17:1 CoA in the cytosol. fatty-acid--CoA ligase (Iso-C17:1) (EC 6.2.1.3), encoded by NODE_2_length_231501_cov_405.541759_181811_183469.
- ATP + CoA + fa1 → AMP + PPi + Iso-C14:0 CoA in the cytosol. fatty-acid--CoA ligase (Iso-C14:0) (EC 6.2.1.3), encoded by NODE_2_length_231501_cov_405.541759_181811_183469.
- ATP + CoA + fa4 → AMP + PPi + Anteiso-C15:0 CoA in the cytosol. fatty-acid--CoA ligase (anteiso-C15:0) (EC 6.2.1.3), encoded by NODE_2_length_231501_cov_405.541759_181811_183469.
- ATP + CoA + fa3 → AMP + PPi + Iso-C15:0 CoA in the cytosol. fatty-acid--CoA ligase (Iso-C15:0) (EC 6.2.1.3), encoded by NODE_2_length_231501_cov_405.541759_181811_183469.
- ATP + CoA + fa6 → AMP + PPi + Iso-C16:0 CoA in the cytosol. fatty-acid--CoA ligase (Iso-C16:0) (EC 6.2.1.3), encoded by NODE_2_length_231501_cov_405.541759_181811_183469.
- ATP + CoA + fa11 → AMP + PPi + Iso-C17:0 CoA in the cytosol. fatty-acid--CoA ligase (Iso-C17:0) (EC 6.2.1.3), encoded by NODE_2_length_231501_cov_405.541759_181811_183469.
- ATP + CoA + Oleate → H+ + AMP + PPi + cis-octadec-9-enoyl-coa in the cytosol. acyl coa transferase (c18:1(c9)) (EC 6.2.1.3), encoded by NODE_2_length_231501_cov_405.541759_181811_183469.